Purine synthesis in Escherichia coli KTE145
Subsystem of AGORA2 Escherichia coli KTE145, a genome-scale metabolic model of Escherichia coli KTE145, version 2.01. It holds 13 reactions and 15 genes.

1. adenylsuccinate lyase (ADSL1r), EC 4.3.2.2
   N6-(1,2-Dicarboxyethyl)-AMP <-> AMP + Fumarate  (cytosol)
   Genes: (WP_000423742.1 or WK5_RS16835) or (WP_000423742.1 or WK5_RS16835)

2. adenylosuccinate lyase (ADSL2r), EC 4.3.2.2
   (S)-2-[5-Amino-1-(5-phospho-D-ribosyl)imidazole-4-carboxamido]succinate <-> 5-Amino-1-(5-Phospho-D-ribosyl)imidazole-4-carboxamide + Fumarate  (cytosol)
   Genes: (WK5_RS16835 or WP_000423742.1) or (WK5_RS16835 or WP_000423742.1)

3. Phosphoribosylaminoimidazolecarboxamide Formyltransferase (AICART), EC 2.1.2.3
   10-Formyltetrahydrofolate + 5-Amino-1-(5-Phospho-D-ribosyl)imidazole-4-carboxamide <-> 5-Formamido-1-(5-phospho-D-ribosyl)imidazole-4-carboxamide + 5,6,7,8-Tetrahydrofolate  (cytosol)
   Genes: 1169390.3.4303_12.peg

4. IMP Cyclohydrolase (IMPC), EC 2.1.2.3, 3.5.4.10
   H2O + IMP <-> 5-Formamido-1-(5-phospho-D-ribosyl)imidazole-4-carboxamide  (cytosol)
   Genes: 1169390.3.4303_12.peg

5. Glutamine Phosphoribosyldiphosphate Amidotransferase (GLUPRT), EC 2.4.2.14
   L-glutamine + H2O + 5-Phospho-alpha-D-ribose 1-diphosphate -> L-glutamate + Diphosphate + 5-Phospho-beta-D-ribosylamine  (cytosol)
   Genes: 1169390.3.2476.peg

6. phosphoribosylglycinamide synthetase (PRAGS), EC 6.3.4.13
   ATP + Glycine + 5-Phospho-beta-D-ribosylamine -> ADP + N1-(5-Phospho-D-ribosyl)glycinamide + H+ + phosphate  (cytosol)
   Genes: 1169390.3.4302.peg

7. phosphoribosylglycinamide formyltransferase, irreversible (GARFTi), EC 2.1.2.2
   10-Formyltetrahydrofolate + N1-(5-Phospho-D-ribosyl)glycinamide -> N2-Formyl-N1-(5-phospho-D-ribosyl)glycinamide + H+ + 5,6,7,8-Tetrahydrofolate  (cytosol)
   Genes: 1169390.3.1918_4.peg or 1169390.3.2658_3.peg

8. Phosphoribosylformylglycinamidine Synthase (PRFGS), EC 6.3.5.3
   ATP + N2-Formyl-N1-(5-phospho-D-ribosyl)glycinamide + L-glutamine + H2O -> ADP + 2-(Formamido)-N1-(5-phospho-D-ribosyl)acetamidine + L-glutamate + H+ + phosphate  (cytosol)
   Genes: 1169390.3.2715_5_6.peg or 1169390.3.2715_5_6.peg

9. phosphoribosylaminoimidazole synthase (PRAIS), EC 6.3.3.1
   ATP + 2-(Formamido)-N1-(5-phospho-D-ribosyl)acetamidine -> ADP + 5-amino-1-(5-phospho-D-ribosyl)imidazole + 2 H+ + phosphate  (cytosol)
   Genes: 1169390.3.2657_8.peg

10. Phosphoribosylaminoimidazole carboxylase (AIRC4), EC 4.1.1.21
   5-amino-1-(5-phospho-D-ribosyl)imidazole + ATP + Bicarbonate -> 5-amino-1-(5-phospho-D-ribosyl)imidazole-4-carboxylate + ADP + H+ + phosphate  (cytosol)
   Genes: 1169390.3.656_9.peg or 1169390.3.657_22.peg

11. phosphoribosylaminoimidazolesuccinocarboxamide synthase (PRASCSi), EC 6.3.2.6
   5-amino-1-(5-phospho-D-ribosyl)imidazole-4-carboxylate + L-aspartate + ATP -> (S)-2-[5-Amino-1-(5-phospho-D-ribosyl)imidazole-4-carboxamido]succinate + ADP + H+ + phosphate  (cytosol)
   Genes: 1169390.3.2645_10.peg

12. GAR transformylase-T (GART), EC 2.1.2.-
   ATP + Formate + N1-(5-Phospho-D-ribosyl)glycinamide -> ADP + N2-Formyl-N1-(5-phospho-D-ribosyl)glycinamide + H+ + phosphate  (cytosol)
   Genes: WP_000173504.1 or WK5_RS13615

13. Insosine Kinase (INSK), EC 2.7.1.73
   ATP + Inosine -> ADP + H+ + IMP  (cytosol)
   Genes: WK5_RS19905